Balneolota (hariszaf/metabolic_toy_model): biotin biosynthesis I
Organism: an organism or community that the file does not name
7 reactions and 5 genes.
The model file names no subsystems; reactions are grouped by the subsystem or pathway that their identifiers have in BiGG, VMH, KEGG or MetaCyc, so a group may be only a fragment of its pathway.

1. 3-oxo-glutaryl-[acp] methyl ester synthase (rxn47768_c0)
   Malonyl-acyl-carrierprotein- + Malonyl-acp-methyl-ester <=> CO2 + ACP + 3-Ketoglutaryl-ACP-methyl-ester  (cytosol)
   Genes: ENSB:-zcL7lyKiyWoTR6 or ENSB:qr8K0_6H3-fP4p4

2. 3-oxo-glutaryl-[acp] methyl ester reductase (rxn21857_c0), EC 1.1.1.100
   NADPH + H+ + 3-Ketoglutaryl-ACP-methyl-ester <=> NADP + 3-Hydroxyglutaryl-ACP-methyl-ester  (cytosol)
   Genes: ENSB:hC1Ef4qJT7lNTRq

3. RXN-11477 (rxn21858_c0), EC 4.2.1.59
   3-Hydroxyglutaryl-ACP-methyl-ester => H2O + Enoylglutaryl-ACP-methyl-esters  (cytosol)
   Genes: ENSB:7cJrlU7N4MgNEac

4. RXN-11478 (rxn21859_c0), EC 1.3.1.10
   NADPH + H+ + Enoylglutaryl-ACP-methyl-esters <=> NADP + Glutaryl-ACP-methyl-esters  (cytosol)
   Genes: ENSB:LcuRUp4EbQm7KLS

5. 3-oxo-pimeloyl-[acp] methyl ester reductase (rxn21861_c0), EC 1.1.1.100
   NADPH + H+ + 3-Ketopimeloyl-ACP-methyl-esters <=> NADP + 3-hydroxypimeloyl-ACP-methyl-esters  (cytosol)
   Genes: ENSB:hC1Ef4qJT7lNTRq

6. RXN-11481 (rxn21862_c0), EC 4.2.1.59
   3-hydroxypimeloyl-ACP-methyl-esters => H2O + Enoylpimeloyl-ACP-methyl-esters  (cytosol)
   Genes: ENSB:7cJrlU7N4MgNEac

7. RXN-11482 (rxn21863_c0), EC 1.3.1.10
   NADPH + H+ + Enoylpimeloyl-ACP-methyl-esters <=> NADP + O-[S-(6-methoxycarbonylhexanoyl)pantetheine-4'-phosphoryl]-L-serine(1-) residue  (cytosol)
   Genes: ENSB:LcuRUp4EbQm7KLS